One subsystem of AGORA2 Staphylococcus aureus M0351, a genome-scale metabolic model of Staphylococcus aureus M0351, version 2.01: 17 reactions and 16 genes.

1. ATP phosphoribosyltransferase, EC 2.4.2.17
   ATP + 5-Phospho-alpha-D-ribose 1-diphosphate → Diphosphate + 1-(5-Phosphoribosyl)-ATP  (cytosol)
   Genes: 1158524.3.2627_2.peg

2. phosphoribosyl-ATP pyrophosphatase, EC 3.6.1.31
   H2O + 1-(5-Phosphoribosyl)-ATP → H+ + Diphosphate + 1-(5-Phosphoribosyl)-AMP  (cytosol)
   Genes: 1158524.3.2619_5_4.peg

3. phosphoribosyl-AMP cyclohydrolase, EC 3.5.4.19
   H2O + 1-(5-Phosphoribosyl)-AMP → 1-(5-Phosphoribosyl)-5-[(5-phosphoribosylamino)methylideneamino]imidazole-4-carboxamide  (cytosol)
   Genes: 1158524.3.2619_5_4.peg

4. 1-(5-phosphoribosyl)-5-[(5-phosphoribosylamino)methylideneamino)imidazole-4-carboxamide isomerase, EC 5.3.1.16
   1-(5-Phosphoribosyl)-5-[(5-phosphoribosylamino)methylideneamino]imidazole-4-carboxamide ⇌ 5-[(5-phospho-1-deoxyribulos-1-ylamino)methylideneamino]-1-(5-phosphoribosyl)imidazole-4-carboxamide  (cytosol)
   Genes: 1158524.3.2621_6.peg

5. Imidazole-glycerol-3-phosphate synthase, EC 2.4.2.-
   L-glutamine + 5-[(5-phospho-1-deoxyribulos-1-ylamino)methylideneamino]-1-(5-phosphoribosyl)imidazole-4-carboxamide → 5-Amino-1-(5-Phospho-D-ribosyl)imidazole-4-carboxamide + D-erythro-1-(Imidazol-4-yl)glycerol 3-phosphate + L-glutamate + H+  (cytosol)
   Genes: 1158524.3.2622_7.peg

6. imidazoleglycerol-phosphate dehydratase, EC 4.2.1.19
   D-erythro-1-(Imidazol-4-yl)glycerol 3-phosphate → H2O + 3-(Imidazol-4-yl)-2-oxopropyl phosphate  (cytosol)
   Genes: 1158524.3.2623_8.peg

7. Histidinol-phosphate aminotransferase (EC 2.6.1.9)
   2-Oxoglutarate + L-Histidinol phosphate ⇌ L-glutamate + 3-(Imidazol-4-yl)-2-oxopropyl phosphate  (cytosol)
   Genes: UGW_RS07590 and UGW_RS17260

8. histidinol-phosphatase, EC 3.1.3.15
   H2O + L-Histidinol phosphate → L-Histidinol + phosphate  (cytosol)

9. histidinol dehydrogenase, EC 1.1.1.23
   H2O + L-Histidinol + 2 NAD+ → 3 H+ + L-histidine + 2 NADH  (cytosol)
   Genes: 1158524.3.2625_15.peg

10. Histidase, EC 4.3.1.3
   L-histidine → Ammonium + Urocanate  (cytosol)
   Genes: UGW_RS17475

11. Urocanase, EC 4.2.1.49
   H2O + Urocanate → 4-Imidazolone-5-propanoate  (cytosol)
   Genes: UGW_RS15565

12. Imidazolonepropionase, EC 3.5.2.7
   4-Imidazolone-5-propanoate + H2O → N-Formimidoyl-L-glutamate + H+  (cytosol)
   Genes: UGW_RS15560

13. formimidoylglutamase, EC 3.5.3.8
   N-Formimidoyl-L-glutamate + H2O + H+ → Formamide + L-glutamate  (cytosol)
   Genes: UGW_RS15580

14. L-histidinol:NAD+ oxidoreductase
   L-Histidinol + NAD+ ⇌ H+ + L-Histidinal + NADH  (cytosol)
   Genes: UGW_RS17265

15. L-histidinal:NAD+ oxidoreductase
   H2O + L-Histidinal + NAD+ → 2 H+ + L-histidine + NADH  (cytosol)
   Genes: UGW_RS17265

16. Imidazole Acetaldeyde Dehydrogenase, EC 1.2.1.3
   H2O + imidazole-4-acetaldehyde + NAD+ → 2 H+ + imidazol-4-ylacetate + NADH  (cytosol)
   Genes: UGW_RS14545 or UGW_RS13660

17. iad[c] amidohydrolase, EC 3.5.1.4
   H2O + Indole-3-acetamide → indole-3-acetate + Ammonium  (cytosol)
   Genes: UGW_RS14090

Subsystem: Histidine metabolism